Phenylalanine metabolism in an organism or community that the file does not name
Subsystem of MEint1719_SEED_model (celawson87/reverseEcology), a genome-scale metabolic model of an organism or community that the file does not name. It holds 3 reactions and 3 genes.
The model file names no subsystems; reactions are grouped by the subsystem or pathway that their identifiers have in BiGG, VMH, KEGG or MetaCyc, so a group may be only a fragment of its pathway.

1. (S)-3-hydroxyacyl-CoA:NAD+ oxidoreductase (rxn04750_c0), EC 1.1.1.35
   NAD + (3S)-3-Hydroxyadipyl-CoA ⇌ H+ + NADH + 3-Oxoadipyl-CoA  (cytosol_0)
   Genes: unknown gene and MEint1719_CDS_2716

2. 2-phenylacetamide amidohydrolase (rxn01843_c0), EC 3.5.1.4
   H+ + H2O + 2-Phenylacetamide ⇌ NH3 + PACT  (cytosol_0)
   Genes: MEint1719_CDS_2837

3. L-Phenylalanine:2-oxoglutarate aminotransferase (rxn00493_c0), EC 2.6.1.58
   L-Phenylalanine + 2-Oxoglutarate ⇌ Phenylpyruvate + L-Glutamate  (cytosol_0)
   Genes: MEint1719_CDS_2681 and unknown gene

Genes: MEint1719_CDS_2716, MEint1719_CDS_2837, MEint1719_CDS_2681